Metabolic pathways - Bubalus bubalis (water buffalo) (part 11 of 15)
KEGG pathway bbub01100
Organism: Bubalus bubalis (water buffalo) (Eukaryotes > Animals > Mammals > Artiodactyla)
Projected from a reference pathway through KEGG orthologs, so not all of it need apply to this organism.

## Further reactions
  19-Hydroxytestosterone <=> Testosterone. Testosterone + [Reduced NADPH---hemoprotein reductase] + Oxygen <=> 19-Hydroxytestosterone + [Oxidized NADPH---hemoprotein reductase] + H2O (R02501, EC 1.14.14.14). Catalysed by aromatase: 102392019.
  Testosterone <=> Androstenediol. Testosterone + H+ + NADH <=> Androstenediol + NAD+ (R02499, EC 1.1.1.145, 5.3.3.1). Catalysed by 3beta-hydroxy-Delta5-steroid dehydrogenase / steroid Delta-isomerase: 102413429.
  Androstenediol <=> Dehydroepiandrosterone. Androstenediol + NAD+ <=> Dehydroepiandrosterone + NADH + H+ (R03406, EC 1.1.1.51). Catalysed by aldo-keto reductase family 1 member C3: 102389138, 102395293, 102395635, 102396460, 102396772, 102399119, 102400645, 102404780, 102415234.
  Androstenediol <=> Dehydroepiandrosterone. Androstenediol + NADP+ <=> Dehydroepiandrosterone + NADPH + H+ (R03407, EC 1.1.1.51). Catalysed by aldo-keto reductase family 1 member C3: 102389138, 102395293, 102395635, 102396460, 102396772, 102399119, 102400645, 102404780, 102415234.
  Estradiol-17beta <=> Estriol. Estradiol-17beta + H+ + Oxygen + NADPH <=> Estriol + NADP+ + H2O (R03089, EC 1.14.14.1). Catalysed by cytochrome P450 family 1 subfamily A1: 102399021.
  Estriol <=> 16alpha-Hydroxyestrone. Estriol + NAD+ <=> 16alpha-Hydroxyestrone + NADH + H+ (R04681, EC 1.1.1.62). Catalysed by 17beta-estradiol 17-dehydrogenase: HSD17B1; 17beta-estradiol 17-dehydrogenase / very-long-chain 3-oxoacyl-CoA reductase: 102394606, HSD17B12; 17beta-estradiol 17-dehydrogenase / 3alpha(17beta)-hydroxysteroid dehydrogenase (NAD+): HSD17B2; 17beta-estradiol 17-dehydrogenase / all-trans-retinol dehydrogenase (NAD+) / 3alpha(17beta)-hydroxysteroid dehydrogenase (NAD+): 102407967; 17beta-estradiol 17-dehydrogenase / 3beta-hydroxysteroid 3-dehydrogenase: HSD17B7.
  Estriol <=> 16alpha-Hydroxyestrone. Estriol + NADP+ <=> 16alpha-Hydroxyestrone + NADPH + H+ (R04682, EC 1.1.1.62). Catalysed by 17beta-estradiol 17-dehydrogenase: HSD17B1; 17beta-estradiol 17-dehydrogenase / very-long-chain 3-oxoacyl-CoA reductase: 102394606, HSD17B12; 17beta-estradiol 17-dehydrogenase / 3alpha(17beta)-hydroxysteroid dehydrogenase (NAD+): HSD17B2; 17beta-estradiol 17-dehydrogenase / all-trans-retinol dehydrogenase (NAD+) / 3alpha(17beta)-hydroxysteroid dehydrogenase (NAD+): 102407967; 17beta-estradiol 17-dehydrogenase / 3beta-hydroxysteroid 3-dehydrogenase: HSD17B7.
  Estrone <=> Estradiol-17beta. Estradiol-17beta + NADP+ <=> Estrone + NADPH + H+ (R02353, EC 1.1.1.51, 1.1.1.62). Catalysed by 17beta-estradiol 17-dehydrogenase: HSD17B1; aldo-keto reductase family 1 member C3: 102389138, 102395293, 102395635, 102396460, 102396772, 102399119, 102400645, 102404780, 102415234; 17beta-estradiol 17-dehydrogenase / very-long-chain 3-oxoacyl-CoA reductase: 102394606, HSD17B12; 17beta-estradiol 17-dehydrogenase / 3alpha(17beta)-hydroxysteroid dehydrogenase (NAD+): HSD17B2; 17beta-estradiol 17-dehydrogenase / all-trans-retinol dehydrogenase (NAD+) / 3alpha(17beta)-hydroxysteroid dehydrogenase (NAD+): 102407967; 17beta-estradiol 17-dehydrogenase / 3beta-hydroxysteroid 3-dehydrogenase: HSD17B7.
  Estrone <=> 16alpha-Hydroxyestrone. Estrone + H+ + Oxygen + NADPH <=> 16alpha-Hydroxyestrone + NADP+ + H2O (R02356, EC 1.14.14.1). Catalysed by cytochrome P450 family 3 subfamily A: 102405595, 102405926, 102406240, 102412400.
  Thymidine <=> dTMP. ATP + Thymidine <=> ADP + dTMP (R01567, EC 2.7.1.21). Catalysed by thymidine kinase: TK1 (102394915), TK2 (102398116).
  dTMP <=> dTDP. dTDP + H2O <=> dTMP + Orthophosphate (R02092, EC 3.6.1.5). Catalysed by apyrase: ENTPD3, ENTPD8, ENTPD1.
  dTDP <=> dTTP. dTTP + H2O <=> dTDP + Orthophosphate (R02095, EC 3.6.1.5). Catalysed by apyrase: ENTPD3, ENTPD8, ENTPD1.
  dTTP <=> dTMP. dTTP + H2O <=> dTMP + Diphosphate (R11323, EC 3.6.1.9, 3.6.1.-). Catalysed by ectonucleotide pyrophosphatase/phosphodiesterase family member 1/3: ENPP3, ENPP1; putative bifunctional nucleoside triphosphate pyrophosphatase / methyltransferase: ASMTL.
  Thymidine <=> dTMP. dTMP + H2O <=> Thymidine + Orthophosphate (R01569, EC 3.1.3.5, 3.1.3.89). Catalysed by 5'-nucleotidase: NT5C, NT5M, NT5C1A, NT5C2, NT5DC4, 102406031; 5'-deoxynucleotidase: HDDC2; 5'-nucleotidase: NT5E.
  iGb3-Cer + UDP-N-acetyl-D-galactosamine <=> iGb4-Cer. UDP-N-acetyl-D-galactosamine + iGb3-Cer <=> UDP + iGb4-Cer (R11321, EC 2.4.1.79). Catalysed by galactosylgalactosylglucosylceramide beta-D-acetylgalactosaminyltransferase: B3GALNT1.
  iGb4-Cer + UDP-N-acetyl-D-galactosamine <=> (Gal)2 (GalNAc)2 (Glc)1 (Cer)1. UDP-N-acetyl-D-galactosamine + iGb4-Cer <=> UDP + G02977 (R11322, EC 2.4.1.88). Catalysed by globoside alpha-N-acetylgalactosaminyltransferase: GBGT1 (102405974).
  Thomsen-Friedenreich antigen <=> Sialyl T antigen. CMP-N-acetylneuraminate + Thomsen-Friedenreich antigen <=> CMP + Sialyl T antigen (R05913, EC 2.4.3.4). Catalysed by beta-galactoside alpha-2,3-sialyltransferase (sialyltransferase 4A): ST3GAL1 (102416340); beta-galactoside alpha-2,3-sialyltransferase (sialyltransferase 4B): ST3GAL2 (102412710).
  Sialyl T antigen <=> (Gal)1 (GalNAc)1 (Neu5Ac)2 (Ser/Thr)1. CMP-N-acetylneuraminate + Sialyl T antigen <=> CMP + G00027 (R05914, EC 2.4.3.3, 2.4.3.7). Catalysed by N-acetylgalactosaminide alpha-2,6-sialyltransferase (sialyltransferase 7C): ST6GALNAC3 (102415799); N-acetylgalactosaminide alpha-2,6-sialyltransferase (sialyltransferase 7D): ST6GALNAC4 (102396911); alpha-N-acetylgalactosaminide alpha-2,6-sialyltransferase (sialyltransferase 7A): ST6GALNAC1 (102415715); alpha-N-acetylgalactosaminide alpha-2,6-sialyltransferase (sialyltransferase 7B): ST6GALNAC2 (102415174).
  (GalNAc)1 (GlcNAc)1 (Ser/Thr)1 <=> (Gal)1 (GalNAc)1 (GlcNAc)1 (Ser/Thr)1. UDP-D-galactose + G00031 <=> UDP + G00032 (R07628, EC 2.4.1.-). Catalysed by beta-1,4-galactosyltransferase 5: B4GALT5.
  Biotin <=> Biotinyl-5'-AMP. ATP + Biotin <=> Diphosphate + Biotinyl-5'-AMP (R01074, EC 6.3.4.10, 6.3.4.11, 6.3.4.15, 6.3.4.9). Catalysed by biotin---protein ligase: HLCS (102407054).
  Biotinyl-5'-AMP <=> Holo-[carboxylase]. Biotinyl-5'-AMP + Apo-[carboxylase] <=> AMP + Holo-[carboxylase] (R05145, EC 6.3.4.10, 6.3.4.11, 6.3.4.15, 6.3.4.9). Catalysed by biotin---protein ligase: HLCS.
  HCO3- <=> CO2. HCO3- + H+ <=> CO2 + H2O (R10092, EC 4.2.1.1). Catalysed by carbonic anhydrase: CA9 (102391354), CA14 (102392485); carbonic anhydrase 2: CA2 (102416531); carbonic anhydrase 4: CA4 (102410324).
  Starch <=> alpha-D-Glucose. Starch + H2O <=> D-Glucose + Starch (R01790, EC 3.2.1.3). Catalysed by maltase-glucoamylase: MGAM, 102411245.
  Starch <=> Dextrin. Starch <=> Dextrin + Maltose (R02112, EC 3.2.1.1). Catalysed by alpha-amylase: 102389858, 102406330.
  Maltodextrin <=> Maltose. Maltodextrin + H2O <=> Maltose (R11262, EC 3.2.1.1). Catalysed by alpha-amylase: 102389858, 102406330.
  Maltose <=> D-Glucose. Maltose + H2O <=> 2 D-Glucose (R00028, EC 3.2.1.20). Catalysed by maltase-glucoamylase: MGAM, 102411245; lysosomal alpha-glucosidase: GAA; neutral alpha-glucosidase C: GANC.
  S-Adenosyl-L-homocysteine <=> S-Adenosyl-L-methionine. S-Adenosyl-L-methionine + Glycine <=> S-Adenosyl-L-homocysteine + Sarcosine (R00367, EC 2.1.1.20). Catalysed by glycine N-methyltransferase: GNMT (102395585).
  6-Pyruvoyltetrahydropterin <=> 6-Lactoyl-5,6,7,8-tetrahydropterin. 6-Lactoyl-5,6,7,8-tetrahydropterin + NADP+ <=> 6-Pyruvoyltetrahydropterin + NADPH + H+ (R04285, EC 1.1.1.184, 1.1.1.21). Catalysed by aldehyde reductase: AKR1B1, 102402798; carbonyl reductase 1: 102389721, 102414811, 102415914, 112577647, 112577706, 112586983, 123464543, 123464567, 123466176, 123466179.
  6-Lactoyl-5,6,7,8-tetrahydropterin <=> Tetrahydrobiopterin. Tetrahydrobiopterin + NADP+ <=> 6-Lactoyl-5,6,7,8-tetrahydropterin + NADPH + H+ (R01813, EC 1.1.1.153). Catalysed by sepiapterin reductase: SPR.
  Tetrahydrobiopterin <=> Dihydrobiopterin. Dihydrobiopterin + NADH + H+ <=> Tetrahydrobiopterin + NAD+ (R01793, EC 1.5.1.34). Catalysed by dihydropteridine reductase: QDPR (102399684).
  7,8-Dihydrobiopterin <=> Sepiapterin. 7,8-Dihydrobiopterin + NADP+ <=> Sepiapterin + NADPH + H+ (R02975, EC 1.1.1.153, 1.1.1.184). Catalysed by sepiapterin reductase: SPR; carbonyl reductase 1: 102389721, 102414811, 102415914, 112577647, 112577706, 112586983, 123464543, 123464567, 123466176, 123466179.
  Tetrahydrobiopterin <=> Dihydrobiopterin. Dihydrobiopterin + NADPH + H+ <=> Tetrahydrobiopterin + NADP+ (R01794, EC 1.5.1.34). Catalysed by dihydropteridine reductase: QDPR.
  Tetrahydrobiopterin <=> 4a-Hydroxytetrahydrobiopterin. L-Phenylalanine + Tetrahydrobiopterin + Oxygen <=> L-Tyrosine + 4a-Hydroxytetrahydrobiopterin (R07211, EC 1.14.16.1). Catalysed by phenylalanine-4-hydroxylase: PAH.
  4a-Hydroxytetrahydrobiopterin <=> Dihydrobiopterin. 4a-Hydroxytetrahydrobiopterin <=> Dihydrobiopterin + H2O (R04734, EC 4.2.1.96). Catalysed by 4a-hydroxytetrahydrobiopterin dehydratase: PCBD2 (102401001).
  Tetrahydrobiopterin <=> 4a-Hydroxytetrahydrobiopterin. L-Tyrosine + Tetrahydrobiopterin + Oxygen <=> 3,4-Dihydroxy-L-phenylalanine + 4a-Hydroxytetrahydrobiopterin (R07212, EC 1.14.16.2). Catalysed by tyrosine 3-monooxygenase: TH.
  Tetrahydrobiopterin <=> 4a-Hydroxytetrahydrobiopterin. L-Tryptophan + Tetrahydrobiopterin + Oxygen <=> 5-Hydroxy-L-tryptophan + 4a-Hydroxytetrahydrobiopterin (R07213, EC 1.14.16.4). Catalysed by tryptophan 5-monooxygenase: TPH2, TPH1.
  Tetrahydrobiopterin <=> 6-(1'-Hydroxy-2'-oxopropyl)-tetrahydropterin. Tetrahydrobiopterin + NADP+ <=> 6-(1'-Hydroxy-2'-oxopropyl)-tetrahydropterin + NADPH + H+ (R11764, EC 1.1.1.21). Catalysed by aldehyde reductase: AKR1B1, 102402798.
  6-(1'-Hydroxy-2'-oxopropyl)-tetrahydropterin <=> 6-Pyruvoyltetrahydropterin. 6-(1'-Hydroxy-2'-oxopropyl)-tetrahydropterin + NADP+ <=> 6-Pyruvoyltetrahydropterin + NADPH + H+ (R11763, EC 1.1.1.153, 1.1.1.213). Catalysed by sepiapterin reductase: SPR; aldo-keto reductase family 1 member C3: 102389138, 102395293, 102395635, 102396460, 102396772, 102399119, 102400645, 102404780, 102415234.
  Tetrahydrobiopterin <=> 7,8-Dihydrobiopterin. Tetrahydrobiopterin + NADP+ <=> 7,8-Dihydrobiopterin + NADPH + H+ (R11765, EC 1.5.1.3). Catalysed by dihydrofolate reductase: DHFR.
  Naringenin <=> Naringenin 7-O-beta-D-glucoside. Naringenin 7-O-beta-D-glucoside + H2O <=> Naringenin + beta-D-Glucose (R13081, EC 3.2.1.21). Catalysed by beta-glucosidase: 102399587.
  N-Acetylneuraminate <=> N-Acetyl-D-mannosamine. N-Acetylneuraminate <=> N-Acetyl-D-mannosamine + Pyruvate (R01811, EC 4.1.3.3). Catalysed by N-acetylneuraminate lyase: NPL (102391496).
  Tyramine <=> 4-Hydroxyphenylacetaldehyde. Tyramine + H2O + Oxygen <=> 4-Hydroxyphenylacetaldehyde + Ammonia + Hydrogen peroxide (R02382, EC 1.4.3.21, 1.4.3.4). Catalysed by monoamine oxidase: MAOA, MAOB; primary-amine oxidase: 102399859, 102402256, 102402572, AOC2.
  Very-long-chain acyl-CoA <=> Very-long-chain trans-2,3-dehydroacyl-CoA. Very-long-chain acyl-CoA + NADP+ <=> Very-long-chain trans-2,3-dehydroacyl-CoA + NADPH + H+ (R10828, EC 1.3.1.93). Catalysed by very-long-chain enoyl-CoA reductase: TECR (102397352).
  1,3-Diaminopropane <=> 3-Aminopropanal. 1,3-Diaminopropane + Oxygen + H2O <=> 3-Aminopropanal + Ammonia + Hydrogen peroxide (R03139, EC 1.4.3.21). Catalysed by primary-amine oxidase: 102399859, 102402256, 102402572, AOC2.
  (S)-4-Hydroxymandelonitrile <=> Dhurrin. Dhurrin + H2O <=> (S)-4-Hydroxymandelonitrile + beta-D-Glucose (R10035, EC 3.2.1.21). Catalysed by beta-glucosidase: 102399587.
  Sphinganine <=> Sphinganine 1-phosphate. ATP + Sphinganine <=> ADP + Sphinganine 1-phosphate (R02976, EC 2.7.1.91). Catalysed by sphingosine kinase: SPHK1, SPHK2.
  Sphinganine 1-phosphate <=> Ethanolamine phosphate. Sphinganine 1-phosphate <=> Ethanolamine phosphate + Hexadecanal (R02464, EC 4.1.2.27). Catalysed by sphinganine-1-phosphate aldolase: SGPL1.
  Ethanolamine phosphate <=> Acetaldehyde. Ethanolamine phosphate + H2O <=> Acetaldehyde + Ammonia + Orthophosphate (R00748, EC 4.2.3.2). Catalysed by ethanolamine-phosphate phospho-lyase: ETNPPL (102389697).
  Sphinganine <=> Dihydroceramide. Dihydroceramide + H2O <=> Fatty acid + Sphinganine (R06518, EC 3.5.1.23). Catalysed by dihydroceramidase: ACER3 (102405742); acid ceramidase: ASAH1; neutral ceramidase: ASAH2.
  Sphinganine <=> Sphinganine 1-phosphate. Sphinganine 1-phosphate + H2O <=> Sphinganine + Orthophosphate (R06520, EC 3.1.3.4). Catalysed by phospholipid phosphatase: PLPP2, PLPP1, 102409556, PLPP3; sphingosine-1-phosphate phosphatase 1: SGPP1 (102390378); sphingosine-1-phosphate phosphotase 2: SGPP2 (102409064).
  Phytosphingosine <=> Phytoceramide. Phytoceramide + H2O <=> Fatty acid + Phytosphingosine (R06528, EC 3.5.1.23). Catalysed by acid ceramidase: ASAH1; neutral ceramidase: ASAH2.
  N-Acylsphingosine <=> Ceramide 1-phosphate. ATP + N-Acylsphingosine <=> ADP + Ceramide 1-phosphate (R01495, EC 2.7.1.138). Catalysed by ceramide kinase: CERK (102395822).
  N-Acylsphingosine <=> Sphingosine. Acyl-CoA + Sphingosine <=> CoA + N-Acylsphingosine (R01496, EC 2.3.1.291, 2.3.1.297, 2.3.1.298, 2.3.1.299). Catalysed by sphingoid base N-stearoyltransferase: CERS1; sphingoid base N-palmitoyltransferase: CERS5, CERS6; very-long-chain ceramide synthase: CERS4, CERS2; very-long-chain ceramide synthase / ultra-long-chain ceramide synthase: CERS3.
  Sphingosine <=> Psychosine. UDP-alpha-D-galactose + Sphingosine <=> UDP + Psychosine (R01928, EC 2.4.1.47). Catalysed by ceramide galactosyltransferase: UGT8.
  Sphingosine <=> Sphingosine 1-phosphate. Sphingosine 1-phosphate + H2O <=> Sphingosine + Orthophosphate (R06521, EC 3.1.3.4). Catalysed by phospholipid phosphatase: PLPP2, PLPP1, 102409556, PLPP3; sphingosine-1-phosphate phosphatase 1: SGPP1; sphingosine-1-phosphate phosphotase 2: SGPP2.
  Sphingosine <=> Psychosine. Psychosine + H2O <=> D-Galactose + Sphingosine (R13179, EC 3.2.1.46). Catalysed by galactosylceramidase: GALC (102412612).
  N-Acylsphingosine <=> Glucosylceramide. Glucosylceramide + H2O <=> D-Glucose + N-Acylsphingosine (R01498, EC 3.2.1.45). Catalysed by glucosylceramidase: GBA1 (102395861); non-lysosomal glucosylceramidase: GBA2 (102394702).
  N-Acylsphingosine <=> Sphingomyelin. Sphingomyelin + H2O <=> N-Acylsphingosine + Choline phosphate (R02541, EC 3.1.4.12). Catalysed by sphingomyelin phosphodiesterase: SMPD1 (102398828); sphingomyelin phosphodiesterase 2: SMPD2 (102392505); sphingomyelin phosphodiesterase 3: SMPD3 (102403289); sphingomyelin phosphodiesterase 4: SMPD4 (102412092); ectonucleotide pyrophosphatase/phosphodiesterase family member 7: ENPP7 (102410197).
  N-Acylsphingosine <=> Galactosylceramide. Galactosylceramide + H2O <=> D-Galactose + N-Acylsphingosine (R03617, EC 3.2.1.46). Catalysed by galactosylceramidase: GALC.
  Galactosylceramide <=> GM4. Galactosylceramide + N-Acetylneuraminate <=> GM4 + H2O (R04018, EC 3.2.1.18). Catalysed by sialidase-1: NEU1 (102407783); sialidase-2/3/4: NEU4 (102397397), NEU3 (102406676), NEU2 (102414708).
  Galactosylceramide <=> Sulfatide. Sulfatide + H2O <=> Galactosylceramide + Sulfate (R04856, EC 3.1.6.8). Catalysed by arylsulfatase A: ARSA (102390683).
  N-Acylsphingosine <=> Ceramide 1-phosphate. Ceramide 1-phosphate + H2O <=> N-Acylsphingosine + Orthophosphate (R06522, EC 3.1.3.4). Catalysed by phospholipid phosphatase: PLPP2, PLPP1, 102409556, PLPP3; sphingosine-1-phosphate phosphatase 1: SGPP1; sphingosine-1-phosphate phosphotase 2: SGPP2.
  N-Acylsphingosine <=> Sphingomyelin. N-Acylsphingosine + Phosphatidylcholine <=> Sphingomyelin + 1,2-Diacyl-sn-glycerol (R08969, EC 2.7.8.27). Catalysed by sphingomyelin synthase / ceramide phosphoethanolamine synthase / phosphatidylethanolamine phospholipase C: SGMS1 (102400941), SGMS2 (102411175).
  S-(Hydroxymethyl)glutathione <=> S-Formylglutathione. S-(Hydroxymethyl)glutathione + NAD+ <=> S-Formylglutathione + NADH + H+ (R06983, EC 1.1.1.284). Catalysed by S-(hydroxymethyl)glutathione dehydrogenase / alcohol dehydrogenase: 102407124.
  S-Formylglutathione <=> Formate. S-Formylglutathione + H2O <=> Formate + Glutathione (R00527, EC 3.1.2.12). Catalysed by S-formylglutathione hydrolase: ESD (102397377).
  (GlcNAc)2 (Man)5 (Asn)1 <=> (GlcNAc)3 (Man)5 (Asn)1. UDP-N-acetyl-D-glucosamine + G00012 <=> UDP + G00013 (R05983, EC 2.4.1.101). Catalysed by alpha-1,3-mannosyl-glycoprotein beta-1,2-N-acetylglucosaminyltransferase: MGAT1 (102408945).
  (GalNAc)2 (GlcA)1 (S)2 <=> DWA-2. G12336 + H2O <=> DWA-2 + N-Acetylgalactosamine 4-sulfate (R07825, EC 3.2.1.35). Catalysed by hyaluronoglucosaminidase: HYAL1, 102390497, HYAL2, 102390833, SPAM1, HYAL4, HYAL3.
  Molybdoenzyme molybdenum cofactor <=> Thio-molybdenum cofactor. Molybdoenzyme molybdenum cofactor + L-Cysteine + Reduced acceptor + H+ <=> Thio-molybdenum cofactor + L-Alanine + H2O + Acceptor (R11583, EC 2.8.1.9). Catalysed by molybdenum cofactor sulfurtransferase: MOCOS (102408736).
  Dopamine <=> 3,4-Dihydroxyphenylacetaldehyde. Dopamine + H2O + Oxygen <=> 3,4-Dihydroxyphenylacetaldehyde + Ammonia + Hydrogen peroxide (R04300, EC 1.4.3.21, 1.4.3.4). Catalysed by monoamine oxidase: MAOA, MAOB; primary-amine oxidase: 102399859, 102402256, 102402572, AOC2.
  Dopamine <=> 3-Methoxytyramine. S-Adenosyl-L-methionine + Dopamine <=> S-Adenosyl-L-homocysteine + 3-Methoxytyramine (R04301, EC 2.1.1.6). Catalysed by catechol O-methyltransferase: TOMT (102392023).
  3-Methoxytyramine <=> 3-Methoxy-4-hydroxyphenylacetaldehyde. 3-Methoxytyramine + H2O + Oxygen <=> 3-Methoxy-4-hydroxyphenylacetaldehyde + Hydrogen peroxide + Ammonia (R04890, EC 1.4.3.4). Catalysed by monoamine oxidase: MAOA, MAOB.
  3-Methoxy-4-hydroxyphenylacetaldehyde <=> Homovanillate. 3-Methoxy-4-hydroxyphenylacetaldehyde + NAD+ + H2O <=> Homovanillate + NADH + H+ (R04888, EC 1.2.1.5). Catalysed by aldehyde dehydrogenase (NAD(P)+): 102395921, ALDH3B1, ALDH3A1.
  Homovanillate <=> 3,4-Dihydroxyphenylacetate. S-Adenosyl-L-methionine + 3,4-Dihydroxyphenylacetate <=> S-Adenosyl-L-homocysteine + Homovanillate (R03304, EC 2.1.1.6). Catalysed by catechol O-methyltransferase: TOMT.
  3-Methoxy-4-hydroxyphenylacetaldehyde <=> Homovanillate. 3-Methoxy-4-hydroxyphenylacetaldehyde + NADP+ + H2O <=> Homovanillate + NADPH + H+ (R04889, EC 1.2.1.5). Catalysed by aldehyde dehydrogenase (NAD(P)+): 102395921, ALDH3B1, ALDH3A1.
  gamma-L-Glutamyl-L-cysteine <=> 5-Oxoproline + L-Cysteine (R02743, EC 4.3.2.9). Catalysed by gamma-glutamylcyclotransferase: GGCT (102412357).
  5-Oxoproline <=> L-Glutamate. ATP + 5-Oxoproline + 2 H2O <=> ADP + Orthophosphate + L-Glutamate (R00251, EC 3.5.2.9). Catalysed by 5-oxoprolinase (ATP-hydrolysing): OPLAH (102391226).
  Propanoate <=> Propanoyl-CoA. ATP + Propanoate + CoA <=> AMP + Diphosphate + Propanoyl-CoA (R00925, EC 6.2.1.1, 6.2.1.17). Catalysed by acetyl-CoA synthetase: ACSS2, ACSS1; propionyl-CoA synthetase: ACSS3 (102393364).
  D-Tagatose 6-phosphate <=> D-Tagatose 1,6-bisphosphate. D-Tagatose 6-phosphate + ATP <=> D-Tagatose 1,6-bisphosphate + ADP (R03236, EC 2.7.1.11). Catalysed by 6-phosphofructokinase 1: PFKM, PFKP, PFKL.
  D-Tagatose 6-phosphate <=> D-Tagatose 1,6-bisphosphate. CTP + D-Tagatose 6-phosphate <=> CDP + D-Tagatose 1,6-bisphosphate (R03237, EC 2.7.1.11). Catalysed by 6-phosphofructokinase 1: PFKM, PFKP, PFKL.
  D-Tagatose 6-phosphate <=> D-Tagatose 1,6-bisphosphate. UTP + D-Tagatose 6-phosphate <=> UDP + D-Tagatose 1,6-bisphosphate (R03238, EC 2.7.1.11). Catalysed by 6-phosphofructokinase 1: PFKM, PFKP, PFKL.
  D-Tagatose 6-phosphate <=> D-Tagatose 1,6-bisphosphate. ITP + D-Tagatose 6-phosphate <=> IDP + D-Tagatose 1,6-bisphosphate (R03239, EC 2.7.1.11). Catalysed by 6-phosphofructokinase 1: PFKM, PFKP, PFKL.
  D-myo-Inositol 1,4,5-trisphosphate <=> 1D-myo-Inositol 1,4-bisphosphate. D-myo-Inositol 1,4,5-trisphosphate + H2O <=> 1D-myo-Inositol 1,4-bisphosphate + Orthophosphate (R03394, EC 3.1.3.56). Catalysed by inositol polyphosphate 5-phosphatase INPP5A: INPP5A; inositol polyphosphate 5-phosphatase INPP5J/K: INPP5K, INPP5J.
  1D-myo-Inositol 1,4-bisphosphate <=> myo-Inositol 4-phosphate. 1D-myo-Inositol 1,4-bisphosphate + H2O <=> myo-Inositol 4-phosphate + Orthophosphate (R03393, EC 3.1.3.57). Catalysed by inositol polyphosphate 1-phosphatase: INPP1.
  myo-Inositol 4-phosphate <=> myo-Inositol. myo-Inositol 4-phosphate + H2O <=> myo-Inositol + Orthophosphate (R01186, EC 3.1.3.25). Catalysed by myo-inositol-1(or 4)-monophosphatase: IMPA1, IMPA2.
  D-myo-Inositol 1,4,5-trisphosphate <=> 1D-myo-Inositol 1,3,4,5-tetrakisphosphate. 1D-myo-Inositol 1,3,4,5-tetrakisphosphate + H2O <=> D-myo-Inositol 1,4,5-trisphosphate + Orthophosphate (R03434, EC 3.1.3.62). Catalysed by multiple inositol-polyphosphate phosphatase / 2,3-bisphosphoglycerate 3-phosphatase: MINPP1.
  1D-myo-Inositol 1,3,4,5-tetrakisphosphate <=> 1D-myo-Inositol 1,3,4-trisphosphate. ATP + 1D-myo-Inositol 1,3,4-trisphosphate <=> ADP + 1D-myo-Inositol 1,3,4,5-tetrakisphosphate (R03428, EC 2.7.1.159). Catalysed by inositol-1,3,4-trisphosphate 5/6-kinase / inositol-tetrakisphosphate 1-kinase: ITPK1.
  D-myo-Inositol 1,4,5-trisphosphate <=> 1D-myo-Inositol 1,4,5,6-tetrakisphosphate. ATP + D-myo-Inositol 1,4,5-trisphosphate <=> ADP + 1D-myo-Inositol 1,4,5,6-tetrakisphosphate (R05800, EC 2.7.1.151). Catalysed by inositol-polyphosphate multikinase: IPMK.
  1D-myo-Inositol 1,4,5,6-tetrakisphosphate <=> 1D-myo-Inositol 1,3,4,5,6-pentakisphosphate. ATP + 1D-myo-Inositol 1,4,5,6-tetrakisphosphate <=> ADP + 1D-myo-Inositol 1,3,4,5,6-pentakisphosphate (R05801, EC 2.7.1.151). Catalysed by inositol-polyphosphate multikinase: IPMK.
  Putrescine <=> 4-Aminobutyraldehyde. Putrescine + Oxygen + H2O <=> 4-Aminobutyraldehyde + Ammonia + Hydrogen peroxide (R01151, EC 1.4.3.22). Catalysed by diamine oxidase: AOC1.
  4-Aminobutyraldehyde <=> 4-Aminobutanoate. 4-Aminobutyraldehyde + NADP+ + H2O <=> 4-Aminobutanoate + NADPH + H+ (R01986, EC 1.2.1.3). Catalysed by aldehyde dehydrogenase (NAD+): ALDH2, ALDH3A2, ALDH16A1, ALDH1B1; aldehyde dehydrogenase family 9 member A1: ALDH9A1; aldehyde dehydrogenase family 7 member A1: ALDH7A1.
  4-Aminobutyraldehyde <=> 4-Aminobutanoate. 4-Aminobutyraldehyde + NAD+ + H2O <=> 4-Aminobutanoate + NADH + H+ (R02549, EC 1.2.1.3). Catalysed by aldehyde dehydrogenase (NAD+): ALDH2, ALDH3A2, ALDH16A1, ALDH1B1; aldehyde dehydrogenase family 9 member A1: ALDH9A1; aldehyde dehydrogenase family 7 member A1: ALDH7A1.
  N-Methylputrescine <=> 1-Methylpyrrolinium. N-Methylputrescine + Oxygen + H+ <=> 1-Methylpyrrolinium + Hydrogen peroxide + Ammonia (R04027, EC 1.4.3.21). Catalysed by primary-amine oxidase: 102399859, 102402256, 102402572, AOC2.
  Putrescine <=> N-Acetylputrescine. Acetyl-CoA + Putrescine <=> CoA + N-Acetylputrescine (R01154, EC 2.3.1.57). Catalysed by diamine N-acetyltransferase: SAT1 (102397152), SAT2 (102401108).
  Spermidine <=> Spermine. S-Adenosylmethioninamine + Spermidine <=> 5'-Methylthioadenosine + Spermine (R02869, EC 2.5.1.22). Catalysed by spermine synthase: SMS (102399518).
  5-Hydroxy-L-tryptophan <=> 5-Hydroxy-N-formylkynurenine. 5-Hydroxy-L-tryptophan + Oxygen <=> 5-Hydroxy-N-formylkynurenine (R02702, EC 1.13.11.52). Catalysed by indoleamine 2,3-dioxygenase: IDO1, IDO2.
  5-Hydroxy-N-formylkynurenine <=> 5-Hydroxykynurenine. 5-Hydroxy-N-formylkynurenine + H2O <=> 5-Hydroxykynurenine + Formate (R04911, EC 3.5.1.9). Catalysed by arylformamidase: AFMID.
  L-Noradrenaline <=> 3,4-Dihydroxymandelaldehyde. L-Noradrenaline + H2O + Oxygen <=> 3,4-Dihydroxymandelaldehyde + Ammonia + Hydrogen peroxide (R02532, EC 1.4.3.4). Catalysed by monoamine oxidase: MAOA, MAOB.
  3,4-Dihydroxymandelaldehyde <=> L-Adrenaline. L-Adrenaline + H2O + Oxygen <=> 3,4-Dihydroxymandelaldehyde + Methylamine + Hydrogen peroxide (R02919, EC 1.4.3.4). Catalysed by monoamine oxidase: MAOA, MAOB.
  L-Adrenaline <=> L-Metanephrine. S-Adenosyl-L-methionine + L-Adrenaline <=> S-Adenosyl-L-homocysteine + L-Metanephrine (R02920, EC 2.1.1.6). Catalysed by catechol O-methyltransferase: TOMT.
  L-Metanephrine <=> 3-Methoxy-4-hydroxyphenylglycolaldehyde. L-Metanephrine + H2O + Oxygen <=> 3-Methoxy-4-hydroxyphenylglycolaldehyde + Hydrogen peroxide + Methylamine (R04894, EC 1.4.3.4). Catalysed by monoamine oxidase: MAOA, MAOB.
  3-Methoxy-4-hydroxyphenylglycolaldehyde <=> 3-Methoxy-4-hydroxymandelate. 3-Methoxy-4-hydroxyphenylglycolaldehyde + NAD+ + H2O <=> 3-Methoxy-4-hydroxymandelate + NADH + H+ (R04891, EC 1.2.1.5). Catalysed by aldehyde dehydrogenase (NAD(P)+): 102395921, ALDH3B1, ALDH3A1.
  3-Methoxy-4-hydroxyphenylglycolaldehyde <=> 3-Methoxy-4-hydroxymandelate. 3-Methoxy-4-hydroxyphenylglycolaldehyde + NADP+ + H2O <=> 3-Methoxy-4-hydroxymandelate + NADPH + H+ (R04892, EC 1.2.1.5). Catalysed by aldehyde dehydrogenase (NAD(P)+): 102395921, ALDH3B1, ALDH3A1.
  3,4-Dihydroxymandelaldehyde <=> 3,4-Dihydroxyphenylethyleneglycol. 3,4-Dihydroxyphenylethyleneglycol + NAD+ <=> 3,4-Dihydroxymandelaldehyde + NADH + H+ (R04880, EC 1.1.1.1). Catalysed by S-(hydroxymethyl)glutathione dehydrogenase / alcohol dehydrogenase: 102407124; alcohol dehydrogenase 1/7: ADH1C, 102408967; alcohol dehydrogenase 6: ADH6; alcohol dehydrogenase 4: ADH4.
  3,4-Dihydroxyphenylethyleneglycol <=> 3-Methoxy-4-hydroxyphenylethyleneglycol. S-Adenosyl-L-methionine + 3,4-Dihydroxyphenylethyleneglycol <=> S-Adenosyl-L-homocysteine + 3-Methoxy-4-hydroxyphenylethyleneglycol (R04881, EC 2.1.1.6). Catalysed by catechol O-methyltransferase: TOMT.
  3,4-Dihydroxymandelaldehyde <=> 3,4-Dihydroxymandelate. 3,4-Dihydroxymandelaldehyde + NAD+ + H2O <=> 3,4-Dihydroxymandelate + NADH + H+ (R04882, EC 1.2.1.5). Catalysed by aldehyde dehydrogenase (NAD(P)+): 102395921, ALDH3B1, ALDH3A1.
  3,4-Dihydroxymandelate <=> 3-Methoxy-4-hydroxymandelate. S-Adenosyl-L-methionine + 3,4-Dihydroxymandelate <=> S-Adenosyl-L-homocysteine + 3-Methoxy-4-hydroxymandelate (R04887, EC 2.1.1.6). Catalysed by catechol O-methyltransferase: TOMT.
  3,4-Dihydroxymandelaldehyde <=> 3,4-Dihydroxymandelate. 3,4-Dihydroxymandelaldehyde + NADP+ + H2O <=> 3,4-Dihydroxymandelate + NADPH + H+ (R04883, EC 1.2.1.5). Catalysed by aldehyde dehydrogenase (NAD(P)+): 102395921, ALDH3B1, ALDH3A1.
  L-Noradrenaline <=> L-Normetanephrine. S-Adenosyl-L-methionine + L-Noradrenaline <=> S-Adenosyl-L-homocysteine + L-Normetanephrine (R02534, EC 2.1.1.6). Catalysed by catechol O-methyltransferase: TOMT.
  L-Normetanephrine <=> 3-Methoxy-4-hydroxyphenylglycolaldehyde. L-Normetanephrine + H2O + Oxygen <=> 3-Methoxy-4-hydroxyphenylglycolaldehyde + Ammonia + Hydrogen peroxide (R04893, EC 1.4.3.4). Catalysed by monoamine oxidase: MAOA, MAOB.
  L-Glutamate 5-semialdehyde <=> L-Glutamate. L-Glutamate 5-semialdehyde + NAD+ + H2O <=> L-Glutamate + NADH + H+ (R00245, EC 1.2.1.88). Catalysed by 1-pyrroline-5-carboxylate dehydrogenase: ALDH4A1.
  3'-Phosphoadenylyl sulfate <=> Adenylyl sulfate. 3'-Phosphoadenylyl sulfate + H2O <=> Adenylyl sulfate + Orthophosphate (R00508, EC 3.1.3.7). Catalysed by 3'(2'), 5'-bisphosphate nucleotidase: BPNT1 (102399329); Golgi-resident PAP phosphatase: BPNT2 (102413096).
  D-Galactose <=> Galactitol. D-Galactose + NADH + H+ <=> Galactitol + NAD+ (R01093, EC 1.1.1.21). Catalysed by aldehyde reductase: AKR1B1, 102402798.
  D-Galactose <=> Galactitol. D-Galactose + NADPH + H+ <=> Galactitol + NADP+ (R01095, EC 1.1.1.21). Catalysed by aldehyde reductase: AKR1B1, 102402798.
